One subsystem of model_Cauris2020 (icakin/Candidas), a genome-scale metabolic model of an organism or community that the file does not name: 16 reactions and 12 genes.

1. 5'-Deoxy-5-fluorocytidine + H2O <=> 5'-Deoxy-5-fluorouridine + Ammonia, EC 3.5.4.5
   C16635_5'-Deoxy-5-fluorocytidine + C00001 <-> C00014_Ammonia + C12739_5'-Deoxy-5-fluorouridine  (cytoplasmic)
   Genes: XP_025343059.1
   KEGG R08221

2. 6-Mercaptopurine + 5-Phospho-alpha-D-ribose 1-diphosphate <=> 6-Thioinosine-5'-monophosphate + Diphosphate, EC 2.4.2.8
   C02380_6-Mercaptopurine + C00119_5-Phospho-alpha-D-ribose 1-diphosphate <-> C04646_6-Thioinosine-5'-monophosphate + C00013_Diphosphate  (cytoplasmic)
   Genes: XP_025340346.1 or XP_025344508.1
   KEGG R08237

3. 6-Thioxanthine 5'-monophosphate + ATP + L-Glutamine + H2O <=> 6-Thioguanosine monophosphate + AMP + Diphosphate + L-Glutamate, EC 6.3.5.2
   C00002_ATP + C00064_L-Glutamine + C16618_6-Thioxanthine 5'-monophosphate + C00001 <-> C16619_6-Thioguanosine monophosphate + C00020_AMP + C00025_L-Glutamate + C00013_Diphosphate  (cytoplasmic)
   Genes: XP_025342826.1
   KEGG R08244

4. 5-Fluorodeoxyuridine triphosphate + H2O <=> 5-Fluorodeoxyuridine monophosphate + Diphosphate, EC 3.6.1.23
   C21751_5-Fluorodeoxyuridine triphosphate + C00001 <-> C04242_5-Fluorodeoxyuridine monophosphate + C00013_Diphosphate  (cytoplasmic)
   Genes: XP_025343733.1
   KEGG R11896

5. Thioguanine + 5-Phospho-alpha-D-ribose 1-diphosphate <=> 6-Thioguanosine monophosphate + Diphosphate, EC 2.4.2.8
   C07648_Thioguanine + C00119_5-Phospho-alpha-D-ribose 1-diphosphate <-> C16619_6-Thioguanosine monophosphate + C00013_Diphosphate  (cytoplasmic)
   Genes: XP_025340346.1 or XP_025344508.1
   KEGG R08245

6. 5-FU + 5-Phospho-alpha-D-ribose 1-diphosphate <=> 5-Fluorouridine monophosphate + Diphosphate, EC 2.4.2.10
   C07649_5-FU + C00119_5-Phospho-alpha-D-ribose 1-diphosphate <-> C16634_5-Fluorouridine monophosphate + C00013_Diphosphate  (cytoplasmic)
   Genes: XP_025340922.1 or XP_025344508.1
   KEGG R08231

7. 6-Methylmercaptopurine + 5-Phospho-alpha-D-ribose 1-diphosphate <=> 6-Methylthiopurine 5'-monophosphate ribonucleotide + Diphosphate, EC 2.4.2.8
   C16614_6-Methylmercaptopurine + C00119_5-Phospho-alpha-D-ribose 1-diphosphate <-> C16615_6-Methylthiopurine 5'-monophosphate ribonucleotide + C00013_Diphosphate  (cytoplasmic)
   Genes: XP_025340346.1 or XP_025344508.1
   KEGG R08238

8. 5-Fluorouridine + ATP <=> 5-Fluorouridine monophosphate + ADP, EC 2.7.1.48
   C00002_ATP + C16633_5-Fluorouridine <-> C00008_ADP + C16634_5-Fluorouridine monophosphate  (cytoplasmic)
   Genes: XP_025340880.1
   KEGG R08232

9. ATP + 5-Fluorodeoxyuridine diphosphate <=> ADP + 5-Fluorodeoxyuridine triphosphate, EC 2.7.4.6
   C21750_5-Fluorodeoxyuridine diphosphate + C00002_ATP <-> C00008_ADP + C21751_5-Fluorodeoxyuridine triphosphate  (cytoplasmic)
   Genes: XP_025339680.1
   KEGG R11895

10. ATP + 5-Fluorouridine diphosphate <=> ADP + 5-Fluorouridine triphosphate, EC 2.7.4.6
   C00002_ATP + C21748_5-Fluorouridine diphosphate <-> C00008_ADP + C21749_5-Fluorouridine triphosphate  (cytoplasmic)
   Genes: XP_025339680.1
   KEGG R11894

11. 6-Thioinosine-5'-monophosphate + NAD+ + H2O <=> 6-Thioxanthine 5'-monophosphate + NADH + H+, EC 1.1.1.205
   C04646_6-Thioinosine-5'-monophosphate + C00003_NAD+ + C00001 <-> C00004_NADH + C00080_H+ + C16618_6-Thioxanthine 5'-monophosphate  (cytoplasmic)
   Genes: XP_025342064.1
   KEGG R08240

12. 5-Fluorodeoxyuridine triphosphate + H2O <=> 5-Fluorodeoxyuridine monophosphate + Diphosphate, EC 3.6.1.23
   C21751_5-Fluorodeoxyuridine triphosphate + C00001 <-> C00013_Diphosphate + C04242_5-Fluorodeoxyuridine monophosphate  (mitochondria)
   Genes: XP_025343733.1
   KEGG R11896

13. ATP + 5-Fluorodeoxyuridine monophosphate <=> ADP + 5-Fluorodeoxyuridine diphosphate, EC 2.7.4.14
   C00002_ATP + C04242_5-Fluorodeoxyuridine monophosphate <-> C00008_ADP + C21750_5-Fluorodeoxyuridine diphosphate  (mitochondria)
   Genes: XP_025342018.1
   KEGG R11892

14. ATP + 5-Fluorouridine monophosphate <=> ADP + 5-Fluorouridine diphosphate, EC 2.7.4.14
   C00002_ATP + C16634_5-Fluorouridine monophosphate <-> C00008_ADP + C21748_5-Fluorouridine diphosphate  (mitochondria)
   Genes: XP_025342018.1
   KEGG R11891

15. 5-Fluorodeoxyuridine diphosphate + Thioredoxin disulfide + H2O <=> 5-Fluorouridine diphosphate + Thioredoxin, EC 1.17.4.1
   C00001 + C00343_Thioredoxin disulfide + C21750_5-Fluorodeoxyuridine diphosphate <-> C21748_5-Fluorouridine diphosphate + C00342_Thioredoxin  (mitochondria)
   Genes: XP_025340212.1 or XP_025344702.1
   KEGG R11893

16. 5-Fluorodeoxyuridine diphosphate + Thioredoxin disulfide + H2O <=> 5-Fluorouridine diphosphate + Thioredoxin, EC 1.17.4.1
   C21750_5-Fluorodeoxyuridine diphosphate + C00343_Thioredoxin disulfide + C00001 <-> C00342_Thioredoxin + C21748_5-Fluorouridine diphosphate  (cytoplasmic)
   Genes: XP_025340212.1 or XP_025344702.1
   KEGG R11893

Genes: XP_025343059.1, XP_025342826.1, XP_025343733.1, XP_025340212.1, XP_025344702.1, XP_025342064.1, XP_025340346.1, XP_025344508.1, XP_025340922.1, XP_025340880.1, XP_025339680.1, XP_025342018.1

Subsystem: Drug metabolism - other enzymes